Phosphatidate phosphatase PPAPDC1B (gene PPAPDC1B, UniProt Q8NEB5, HMDBP07324, locus 8p11.23); also called Phosphatidic acid phosphatase type 2 domain-containing protein 1B (part 7 of 11)

Organism: Homo sapiens

Associated metabolites:
PA(20:5(5Z,8Z,11Z,14Z,16E)-OH(18)/14:0); PA(20:5(5Z,8Z,11Z,14Z,16E)-OH(18)/14:1(9Z)); PA(20:5(5Z,8Z,11Z,14Z,16E)-OH(18)/15:0); PA(20:5(5Z,8Z,11Z,14Z,16E)-OH(18)/16:0); PA(20:5(5Z,8Z,11Z,14Z,16E)-OH(18)/16:1(9Z)); PA(20:5(5Z,8Z,11Z,14Z,16E)-OH(18)/17:0); PA(20:5(5Z,8Z,11Z,14Z,16E)-OH(18)/18:0); PA(20:5(5Z,8Z,11Z,14Z,16E)-OH(18)/18:1(11Z)); PA(20:5(5Z,8Z,11Z,14Z,16E)-OH(18)/18:1(9Z)); PA(20:5(5Z,8Z,11Z,14Z,16E)-OH(18)/18:2(9Z,11Z)); PA(20:5(5Z,8Z,11Z,14Z,16E)-OH(18)/18:2(9Z,12Z)); PA(20:5(5Z,8Z,11Z,14Z,16E)-OH(18)/18:3(6Z,9Z,12Z)); PA(20:5(5Z,8Z,11Z,14Z,16E)-OH(18)/18:3(9Z,12Z,15Z)); PA(20:5(5Z,8Z,11Z,14Z,16E)-OH(18)/18:4(6Z,9Z,12Z,15Z)); PA(20:5(5Z,8Z,11Z,14Z,16E)-OH(18)/19:0); PA(20:5(5Z,8Z,11Z,14Z,16E)-OH(18)/19:2(10Z,13Z)); PA(20:5(5Z,8Z,11Z,14Z,16E)-OH(18)/20:0); PA(20:5(5Z,8Z,11Z,14Z,16E)-OH(18)/20:1(11Z)); PA(20:5(5Z,8Z,11Z,14Z,16E)-OH(18)/20:2(11Z,14Z)); PA(20:5(5Z,8Z,11Z,14Z,16E)-OH(18)/20:3(5Z,8Z,11Z)); PA(20:5(5Z,8Z,11Z,14Z,16E)-OH(18)/20:3(8Z,11Z,14Z)); PA(20:5(5Z,8Z,11Z,14Z,16E)-OH(18)/20:4(5Z,8Z,11Z,14Z)); PA(20:5(5Z,8Z,11Z,14Z,16E)-OH(18)/20:4(8Z,11Z,14Z,17Z)); PA(20:5(5Z,8Z,11Z,14Z,16E)-OH(18)/20:5(5Z,8Z,11Z,14Z,17Z)); PA(20:5(5Z,8Z,11Z,14Z,16E)-OH(18)/21:0); PA(20:5(5Z,8Z,11Z,14Z,16E)-OH(18)/22:0); PA(20:5(5Z,8Z,11Z,14Z,16E)-OH(18)/22:1(13Z)); PA(20:5(5Z,8Z,11Z,14Z,16E)-OH(18)/22:2(13Z,16Z)); PA(20:5(5Z,8Z,11Z,14Z,16E)-OH(18)/22:4(7Z,10Z,13Z,16Z)); PA(20:5(5Z,8Z,11Z,14Z,16E)-OH(18)/22:5(4Z,7Z,10Z,13Z,16Z)); PA(20:5(5Z,8Z,11Z,14Z,16E)-OH(18)/22:5(7Z,10Z,13Z,16Z,19Z)); PA(20:5(5Z,8Z,11Z,14Z,16E)-OH(18)/22:6(4Z,7Z,10Z,13Z,16Z,19Z)); PA(20:5(5Z,8Z,11Z,14Z,16E)-OH(18)/24:0); PA(20:5(5Z,8Z,11Z,14Z,16E)-OH(18)/24:1(15Z)); PA(20:5(5Z,8Z,11Z,14Z,16E)-OH(18)/2:0); PA(20:5(5Z,8Z,11Z,14Z,16E)-OH(18)/8:0); PA(20:5(5Z,8Z,11Z,14Z,16E)-OH(18)/a-13:0); PA(20:5(5Z,8Z,11Z,14Z,16E)-OH(18)/a-15:0); PA(20:5(5Z,8Z,11Z,14Z,16E)-OH(18)/a-17:0); PA(20:5(5Z,8Z,11Z,14Z,16E)-OH(18)/a-21:0); PA(20:5(5Z,8Z,11Z,14Z,16E)-OH(18)/a-25:0); PA(20:5(5Z,8Z,11Z,14Z,16E)-OH(18)/i-12:0); PA(20:5(5Z,8Z,11Z,14Z,16E)-OH(18)/i-13:0); PA(20:5(5Z,8Z,11Z,14Z,16E)-OH(18)/i-14:0); PA(20:5(5Z,8Z,11Z,14Z,16E)-OH(18)/i-15:0); PA(20:5(5Z,8Z,11Z,14Z,16E)-OH(18)/i-16:0); PA(20:5(5Z,8Z,11Z,14Z,16E)-OH(18)/i-17:0); PA(20:5(5Z,8Z,11Z,14Z,16E)-OH(18)/i-18:0); PA(20:5(5Z,8Z,11Z,14Z,16E)-OH(18)/i-19:0); PA(20:5(5Z,8Z,11Z,14Z,16E)-OH(18)/i-20:0); PA(20:5(5Z,8Z,11Z,14Z,16E)-OH(18)/i-21:0); PA(20:5(5Z,8Z,11Z,14Z,16E)-OH(18)/i-22:0); PA(20:5(5Z,8Z,11Z,14Z,16E)-OH(18)/i-24:0); PA(20:5(5Z,8Z,11Z,14Z,16E)-OH(18)/P-16:0); PA(20:5(5Z,8Z,11Z,14Z,16E)-OH(18R)/10:0); PA(20:5(5Z,8Z,11Z,14Z,16E)-OH(18R)/12:0); PA(20:5(5Z,8Z,11Z,14Z,16E)-OH(18R)/13:0); PA(20:5(5Z,8Z,11Z,14Z,16E)-OH(18R)/14:0); PA(20:5(5Z,8Z,11Z,14Z,16E)-OH(18R)/14:1(9Z)); PA(20:5(5Z,8Z,11Z,14Z,16E)-OH(18R)/15:0); PA(20:5(5Z,8Z,11Z,14Z,16E)-OH(18R)/16:0); PA(20:5(5Z,8Z,11Z,14Z,16E)-OH(18R)/16:1(9Z)); PA(20:5(5Z,8Z,11Z,14Z,16E)-OH(18R)/17:0); PA(20:5(5Z,8Z,11Z,14Z,16E)-OH(18R)/18:0); PA(20:5(5Z,8Z,11Z,14Z,16E)-OH(18R)/18:1(11Z)); PA(20:5(5Z,8Z,11Z,14Z,16E)-OH(18R)/18:1(9Z)); PA(20:5(5Z,8Z,11Z,14Z,16E)-OH(18R)/18:2(9Z,11Z)); PA(20:5(5Z,8Z,11Z,14Z,16E)-OH(18R)/18:2(9Z,12Z)); PA(20:5(5Z,8Z,11Z,14Z,16E)-OH(18R)/18:3(6Z,9Z,12Z)); PA(20:5(5Z,8Z,11Z,14Z,16E)-OH(18R)/18:3(9Z,12Z,15Z)); PA(20:5(5Z,8Z,11Z,14Z,16E)-OH(18R)/18:4(6Z,9Z,12Z,15Z)); PA(20:5(5Z,8Z,11Z,14Z,16E)-OH(18R)/19:0); PA(20:5(5Z,8Z,11Z,14Z,16E)-OH(18R)/19:2(10Z,13Z)); PA(20:5(5Z,8Z,11Z,14Z,16E)-OH(18R)/20:0); PA(20:5(5Z,8Z,11Z,14Z,16E)-OH(18R)/20:1(11Z)); PA(20:5(5Z,8Z,11Z,14Z,16E)-OH(18R)/20:2(11Z,14Z)); PA(20:5(5Z,8Z,11Z,14Z,16E)-OH(18R)/20:3(5Z,8Z,11Z)); PA(20:5(5Z,8Z,11Z,14Z,16E)-OH(18R)/20:3(8Z,11Z,14Z)); PA(20:5(5Z,8Z,11Z,14Z,16E)-OH(18R)/20:4(5Z,8Z,11Z,14Z)); PA(20:5(5Z,8Z,11Z,14Z,16E)-OH(18R)/20:4(8Z,11Z,14Z,17Z)); PA(20:5(5Z,8Z,11Z,14Z,16E)-OH(18R)/20:5(5Z,8Z,11Z,14Z,17Z)); PA(20:5(5Z,8Z,11Z,14Z,16E)-OH(18R)/21:0); PA(20:5(5Z,8Z,11Z,14Z,16E)-OH(18R)/22:0); PA(20:5(5Z,8Z,11Z,14Z,16E)-OH(18R)/22:1(13Z)); PA(20:5(5Z,8Z,11Z,14Z,16E)-OH(18R)/22:2(13Z,16Z)); PA(20:5(5Z,8Z,11Z,14Z,16E)-OH(18R)/22:4(7Z,10Z,13Z,16Z)); PA(20:5(5Z,8Z,11Z,14Z,16E)-OH(18R)/22:5(4Z,7Z,10Z,13Z,16Z)); PA(20:5(5Z,8Z,11Z,14Z,16E)-OH(18R)/22:5(7Z,10Z,13Z,16Z,19Z)); PA(20:5(5Z,8Z,11Z,14Z,16E)-OH(18R)/22:6(4Z,7Z,10Z,13Z,16Z,19Z)); PA(20:5(5Z,8Z,11Z,14Z,16E)-OH(18R)/24:0); PA(20:5(5Z,8Z,11Z,14Z,16E)-OH(18R)/24:1(15Z)); PA(20:5(5Z,8Z,11Z,14Z,16E)-OH(18R)/2:0); PA(20:5(5Z,8Z,11Z,14Z,16E)-OH(18R)/8:0); PA(20:5(5Z,8Z,11Z,14Z,16E)-OH(18R)/a-13:0); PA(20:5(5Z,8Z,11Z,14Z,16E)-OH(18R)/a-15:0); PA(20:5(5Z,8Z,11Z,14Z,16E)-OH(18R)/a-17:0); PA(20:5(5Z,8Z,11Z,14Z,16E)-OH(18R)/a-21:0); PA(20:5(5Z,8Z,11Z,14Z,16E)-OH(18R)/a-25:0); PA(20:5(5Z,8Z,11Z,14Z,16E)-OH(18R)/i-12:0); PA(20:5(5Z,8Z,11Z,14Z,16E)-OH(18R)/i-13:0); PA(20:5(5Z,8Z,11Z,14Z,16E)-OH(18R)/i-14:0); PA(20:5(5Z,8Z,11Z,14Z,16E)-OH(18R)/i-15:0); PA(20:5(5Z,8Z,11Z,14Z,16E)-OH(18R)/i-16:0); PA(20:5(5Z,8Z,11Z,14Z,16E)-OH(18R)/i-17:0); PA(20:5(5Z,8Z,11Z,14Z,16E)-OH(18R)/i-18:0); PA(20:5(5Z,8Z,11Z,14Z,16E)-OH(18R)/i-19:0); PA(20:5(5Z,8Z,11Z,14Z,16E)-OH(18R)/i-20:0); PA(20:5(5Z,8Z,11Z,14Z,16E)-OH(18R)/i-21:0); PA(20:5(5Z,8Z,11Z,14Z,16E)-OH(18R)/i-22:0); PA(20:5(5Z,8Z,11Z,14Z,16E)-OH(18R)/i-24:0); PA(20:5(5Z,8Z,11Z,14Z,16E)-OH(18R)/P-16:0); PA(20:5(5Z,8Z,11Z,14Z,17Z)/14:0); PA(20:5(5Z,8Z,11Z,14Z,17Z)/14:1(9Z)); PA(20:5(5Z,8Z,11Z,14Z,17Z)/15:0); PA(20:5(5Z,8Z,11Z,14Z,17Z)/16:0); PA(20:5(5Z,8Z,11Z,14Z,17Z)/16:1(9Z)); PA(20:5(5Z,8Z,11Z,14Z,17Z)/18:0); PA(20:5(5Z,8Z,11Z,14Z,17Z)/18:1(11Z)); PA(20:5(5Z,8Z,11Z,14Z,17Z)/18:1(12Z)-2OH(9,10)); PA(20:5(5Z,8Z,11Z,14Z,17Z)/18:1(12Z)-O(9S,10R)); PA(20:5(5Z,8Z,11Z,14Z,17Z)/18:1(9Z)); PA(20:5(5Z,8Z,11Z,14Z,17Z)/18:1(9Z)-O(12,13)); PA(20:5(5Z,8Z,11Z,14Z,17Z)/18:2(10E,12Z)+=O(9)); PA(20:5(5Z,8Z,11Z,14Z,17Z)/18:2(9Z,11E)+=O(13)); PA(20:5(5Z,8Z,11Z,14Z,17Z)/18:2(9Z,12Z)); PA(20:5(5Z,8Z,11Z,14Z,17Z)/18:3(10,12,15)-OH(9)); PA(20:5(5Z,8Z,11Z,14Z,17Z)/18:3(6Z,9Z,12Z)); PA(20:5(5Z,8Z,11Z,14Z,17Z)/18:3(9,11,15)-OH(13)); PA(20:5(5Z,8Z,11Z,14Z,17Z)/18:3(9Z,12Z,15Z)); PA(20:5(5Z,8Z,11Z,14Z,17Z)/18:4(6Z,9Z,12Z,15Z)); PA(20:5(5Z,8Z,11Z,14Z,17Z)/20:0); PA(20:5(5Z,8Z,11Z,14Z,17Z)/20:1(11Z)); PA(20:5(5Z,8Z,11Z,14Z,17Z)/20:2(11Z,14Z)); PA(20:5(5Z,8Z,11Z,14Z,17Z)/20:3(5Z,11Z,14Z)-O(8,9)); PA(20:5(5Z,8Z,11Z,14Z,17Z)/20:3(5Z,8Z,11Z)); PA(20:5(5Z,8Z,11Z,14Z,17Z)/20:3(5Z,8Z,11Z)-O(14R,15S)); PA(20:5(5Z,8Z,11Z,14Z,17Z)/20:3(5Z,8Z,14Z)-O(11S,12R)); PA(20:5(5Z,8Z,11Z,14Z,17Z)/20:3(6,8,11)-OH(5)); PA(20:5(5Z,8Z,11Z,14Z,17Z)/20:3(8Z,11Z,14Z)); PA(20:5(5Z,8Z,11Z,14Z,17Z)/20:3(8Z,11Z,14Z)-2OH(5,6)); PA(20:5(5Z,8Z,11Z,14Z,17Z)/20:3(8Z,11Z,14Z)-O(5,6)); PA(20:5(5Z,8Z,11Z,14Z,17Z)/20:4(5E,8Z,12Z,14Z)-OH(11R)); PA(20:5(5Z,8Z,11Z,14Z,17Z)/20:4(5Z,7E,11Z,14Z)-OH(9)); PA(20:5(5Z,8Z,11Z,14Z,17Z)/20:4(5Z,8Z,10E,14Z)-OH(12S)); PA(20:5(5Z,8Z,11Z,14Z,17Z)/20:4(5Z,8Z,11Z,13E)+=O(15)); PA(20:5(5Z,8Z,11Z,14Z,17Z)/20:4(5Z,8Z,11Z,13E)-OH(15S)); PA(20:5(5Z,8Z,11Z,14Z,17Z)/20:4(5Z,8Z,11Z,14Z)); PA(20:5(5Z,8Z,11Z,14Z,17Z)/20:4(5Z,8Z,11Z,14Z)-OH(16R)); PA(20:5(5Z,8Z,11Z,14Z,17Z)/20:4(5Z,8Z,11Z,14Z)-OH(17)); PA(20:5(5Z,8Z,11Z,14Z,17Z)/20:4(5Z,8Z,11Z,14Z)-OH(18R)); PA(20:5(5Z,8Z,11Z,14Z,17Z)/20:4(5Z,8Z,11Z,14Z)-OH(19S)); PA(20:5(5Z,8Z,11Z,14Z,17Z)/20:4(5Z,8Z,11Z,14Z)-OH(20)); PA(20:5(5Z,8Z,11Z,14Z,17Z)/20:4(6E,8Z,11Z,13E)-2OH(5S,15S)); PA(20:5(5Z,8Z,11Z,14Z,17Z)/20:4(6E,8Z,11Z,14Z)+=O(5)); PA(20:5(5Z,8Z,11Z,14Z,17Z)/20:4(6E,8Z,11Z,14Z)-OH(5S)); PA(20:5(5Z,8Z,11Z,14Z,17Z)/20:4(6Z,8E,10E,14Z)-2OH(5S,12R)); PA(20:5(5Z,8Z,11Z,14Z,17Z)/20:4(7E,9E,11Z,13E)-3OH(5S,6R,15S)); PA(20:5(5Z,8Z,11Z,14Z,17Z)/20:4(8Z,11Z,14Z,17Z)); PA(20:5(5Z,8Z,11Z,14Z,17Z)/20:4(8Z,11Z,14Z,17Z)-2OH(5S,6R)); PA(20:5(5Z,8Z,11Z,14Z,17Z)/20:5(5Z,8Z,10E,14Z,17Z)-OH(12)); PA(20:5(5Z,8Z,11Z,14Z,17Z)/20:5(5Z,8Z,11Z,14Z,16E)-OH(18)); PA(20:5(5Z,8Z,11Z,14Z,17Z)/20:5(5Z,8Z,11Z,14Z,16E)-OH(18R)); PA(20:5(5Z,8Z,11Z,14Z,17Z)/20:5(5Z,8Z,11Z,14Z,17Z)); PA(20:5(5Z,8Z,11Z,14Z,17Z)/20:5(6E,8Z,11Z,14Z,17Z)-OH(5)); PA(20:5(5Z,8Z,11Z,14Z,17Z)/20:5(7Z,9Z,11E,13E,17Z)-3OH(5,6,15)); PA(20:5(5Z,8Z,11Z,14Z,17Z)/22:0); PA(20:5(5Z,8Z,11Z,14Z,17Z)/22:1(13Z)); PA(20:5(5Z,8Z,11Z,14Z,17Z)/22:2(13Z,16Z)); PA(20:5(5Z,8Z,11Z,14Z,17Z)/22:4(7Z,10Z,13Z,16Z)); PA(20:5(5Z,8Z,11Z,14Z,17Z)/22:5(4Z,7Z,10Z,13Z,16Z)); PA(20:5(5Z,8Z,11Z,14Z,17Z)/22:5(4Z,7Z,10Z,13Z,19Z)-O(16,17)); PA(20:5(5Z,8Z,11Z,14Z,17Z)/22:5(7Z,10Z,13Z,16Z,19Z)); PA(20:5(5Z,8Z,11Z,14Z,17Z)/22:6(4Z,7Z,10Z,12E,16Z,19Z)-OH(14)); PA(20:5(5Z,8Z,11Z,14Z,17Z)/22:6(4Z,7Z,10Z,13E,15E,19Z)-OH(17)); PA(20:5(5Z,8Z,11Z,14Z,17Z)/22:6(4Z,7Z,10Z,13Z,16Z,19Z)); PA(20:5(5Z,8Z,11Z,14Z,17Z)/22:6(4Z,7Z,11E,13Z,15E,19Z)-2OH(10S,17)); PA(20:5(5Z,8Z,11Z,14Z,17Z)/22:6(4Z,8Z,10Z,13Z,16Z,19Z)-OH(7)); PA(20:5(5Z,8Z,11Z,14Z,17Z)/22:6(5Z,7Z,10Z,13Z,16Z,19Z)-OH(4)); PA(20:5(5Z,8Z,11Z,14Z,17Z)/22:6(5Z,8E,10Z,13Z,15E,19Z)-2OH(7S, 17S)); PA(20:5(5Z,8Z,11Z,14Z,17Z)/24:0); PA(20:5(5Z,8Z,11Z,14Z,17Z)/24:1(15Z)); PA(20:5(5Z,8Z,11Z,14Z,17Z)/5-iso PGF2VI); PA(20:5(5Z,8Z,11Z,14Z,17Z)/6 keto-PGF1alpha); PA(20:5(5Z,8Z,11Z,14Z,17Z)/LTE4); PA(20:5(5Z,8Z,11Z,14Z,17Z)/PGD1); PA(20:5(5Z,8Z,11Z,14Z,17Z)/PGD2); PA(20:5(5Z,8Z,11Z,14Z,17Z)/PGE1); PA(20:5(5Z,8Z,11Z,14Z,17Z)/PGE2); PA(20:5(5Z,8Z,11Z,14Z,17Z)/PGF1alpha); PA(20:5(5Z,8Z,11Z,14Z,17Z)/PGF2alpha); PA(20:5(5Z,8Z,11Z,14Z,17Z)/PGJ2); PA(20:5(5Z,8Z,11Z,14Z,17Z)/TXB2); PA(20:5(6E,8Z,11Z,14Z,17Z)-OH(5)/10:0); PA(20:5(6E,8Z,11Z,14Z,17Z)-OH(5)/12:0); PA(20:5(6E,8Z,11Z,14Z,17Z)-OH(5)/13:0); PA(20:5(6E,8Z,11Z,14Z,17Z)-OH(5)/14:0); PA(20:5(6E,8Z,11Z,14Z,17Z)-OH(5)/14:1(9Z)); PA(20:5(6E,8Z,11Z,14Z,17Z)-OH(5)/15:0); PA(20:5(6E,8Z,11Z,14Z,17Z)-OH(5)/16:0); PA(20:5(6E,8Z,11Z,14Z,17Z)-OH(5)/16:1(9Z)); PA(20:5(6E,8Z,11Z,14Z,17Z)-OH(5)/17:0); PA(20:5(6E,8Z,11Z,14Z,17Z)-OH(5)/18:0); PA(20:5(6E,8Z,11Z,14Z,17Z)-OH(5)/18:1(11Z)); PA(20:5(6E,8Z,11Z,14Z,17Z)-OH(5)/18:1(9Z)); PA(20:5(6E,8Z,11Z,14Z,17Z)-OH(5)/18:2(9Z,11Z)); PA(20:5(6E,8Z,11Z,14Z,17Z)-OH(5)/18:2(9Z,12Z)); PA(20:5(6E,8Z,11Z,14Z,17Z)-OH(5)/18:3(6Z,9Z,12Z)); PA(20:5(6E,8Z,11Z,14Z,17Z)-OH(5)/18:3(9Z,12Z,15Z)); PA(20:5(6E,8Z,11Z,14Z,17Z)-OH(5)/18:4(6Z,9Z,12Z,15Z)); PA(20:5(6E,8Z,11Z,14Z,17Z)-OH(5)/19:0); PA(20:5(6E,8Z,11Z,14Z,17Z)-OH(5)/19:2(10Z,13Z)); PA(20:5(6E,8Z,11Z,14Z,17Z)-OH(5)/20:0); PA(20:5(6E,8Z,11Z,14Z,17Z)-OH(5)/20:1(11Z)); PA(20:5(6E,8Z,11Z,14Z,17Z)-OH(5)/20:2(11Z,14Z)); PA(20:5(6E,8Z,11Z,14Z,17Z)-OH(5)/20:3(5Z,8Z,11Z)); PA(20:5(6E,8Z,11Z,14Z,17Z)-OH(5)/20:3(8Z,11Z,14Z)); PA(20:5(6E,8Z,11Z,14Z,17Z)-OH(5)/20:4(5Z,8Z,11Z,14Z)); PA(20:5(6E,8Z,11Z,14Z,17Z)-OH(5)/20:4(8Z,11Z,14Z,17Z)); PA(20:5(6E,8Z,11Z,14Z,17Z)-OH(5)/20:5(5Z,8Z,11Z,14Z,17Z)); PA(20:5(6E,8Z,11Z,14Z,17Z)-OH(5)/21:0); PA(20:5(6E,8Z,11Z,14Z,17Z)-OH(5)/22:0); PA(20:5(6E,8Z,11Z,14Z,17Z)-OH(5)/22:1(13Z)); PA(20:5(6E,8Z,11Z,14Z,17Z)-OH(5)/22:2(13Z,16Z)); PA(20:5(6E,8Z,11Z,14Z,17Z)-OH(5)/22:4(7Z,10Z,13Z,16Z)); PA(20:5(6E,8Z,11Z,14Z,17Z)-OH(5)/22:5(4Z,7Z,10Z,13Z,16Z)); PA(20:5(6E,8Z,11Z,14Z,17Z)-OH(5)/22:5(7Z,10Z,13Z,16Z,19Z)); PA(20:5(6E,8Z,11Z,14Z,17Z)-OH(5)/22:6(4Z,7Z,10Z,13Z,16Z,19Z)); PA(20:5(6E,8Z,11Z,14Z,17Z)-OH(5)/24:0); PA(20:5(6E,8Z,11Z,14Z,17Z)-OH(5)/24:1(15Z)); PA(20:5(6E,8Z,11Z,14Z,17Z)-OH(5)/2:0); PA(20:5(6E,8Z,11Z,14Z,17Z)-OH(5)/8:0); PA(20:5(6E,8Z,11Z,14Z,17Z)-OH(5)/a-13:0); PA(20:5(6E,8Z,11Z,14Z,17Z)-OH(5)/a-15:0); PA(20:5(6E,8Z,11Z,14Z,17Z)-OH(5)/a-17:0); PA(20:5(6E,8Z,11Z,14Z,17Z)-OH(5)/a-21:0); PA(20:5(6E,8Z,11Z,14Z,17Z)-OH(5)/a-25:0); PA(20:5(6E,8Z,11Z,14Z,17Z)-OH(5)/i-12:0); PA(20:5(6E,8Z,11Z,14Z,17Z)-OH(5)/i-13:0); PA(20:5(6E,8Z,11Z,14Z,17Z)-OH(5)/i-14:0); PA(20:5(6E,8Z,11Z,14Z,17Z)-OH(5)/i-15:0); PA(20:5(6E,8Z,11Z,14Z,17Z)-OH(5)/i-16:0); PA(20:5(6E,8Z,11Z,14Z,17Z)-OH(5)/i-17:0); PA(20:5(6E,8Z,11Z,14Z,17Z)-OH(5)/i-18:0); PA(20:5(6E,8Z,11Z,14Z,17Z)-OH(5)/i-19:0); PA(20:5(6E,8Z,11Z,14Z,17Z)-OH(5)/i-20:0); PA(20:5(6E,8Z,11Z,14Z,17Z)-OH(5)/i-21:0); PA(20:5(6E,8Z,11Z,14Z,17Z)-OH(5)/i-22:0); PA(20:5(6E,8Z,11Z,14Z,17Z)-OH(5)/i-24:0); PA(20:5(6E,8Z,11Z,14Z,17Z)-OH(5)/P-16:0); PA(20:5(7Z,9Z,11E,13E,17Z)-3OH(5,6,15)/10:0); PA(20:5(7Z,9Z,11E,13E,17Z)-3OH(5,6,15)/12:0); PA(20:5(7Z,9Z,11E,13E,17Z)-3OH(5,6,15)/13:0); PA(20:5(7Z,9Z,11E,13E,17Z)-3OH(5,6,15)/14:0); PA(20:5(7Z,9Z,11E,13E,17Z)-3OH(5,6,15)/14:1(9Z)); PA(20:5(7Z,9Z,11E,13E,17Z)-3OH(5,6,15)/15:0); PA(20:5(7Z,9Z,11E,13E,17Z)-3OH(5,6,15)/16:0); PA(20:5(7Z,9Z,11E,13E,17Z)-3OH(5,6,15)/16:1(9Z)); PA(20:5(7Z,9Z,11E,13E,17Z)-3OH(5,6,15)/17:0); PA(20:5(7Z,9Z,11E,13E,17Z)-3OH(5,6,15)/18:0); PA(20:5(7Z,9Z,11E,13E,17Z)-3OH(5,6,15)/18:1(11Z)); PA(20:5(7Z,9Z,11E,13E,17Z)-3OH(5,6,15)/18:1(9Z)); PA(20:5(7Z,9Z,11E,13E,17Z)-3OH(5,6,15)/18:2(9Z,11Z)); PA(20:5(7Z,9Z,11E,13E,17Z)-3OH(5,6,15)/18:2(9Z,12Z)); PA(20:5(7Z,9Z,11E,13E,17Z)-3OH(5,6,15)/18:3(6Z,9Z,12Z)); PA(20:5(7Z,9Z,11E,13E,17Z)-3OH(5,6,15)/18:3(9Z,12Z,15Z)); PA(20:5(7Z,9Z,11E,13E,17Z)-3OH(5,6,15)/18:4(6Z,9Z,12Z,15Z)); PA(20:5(7Z,9Z,11E,13E,17Z)-3OH(5,6,15)/19:0); PA(20:5(7Z,9Z,11E,13E,17Z)-3OH(5,6,15)/19:2(10Z,13Z)); PA(20:5(7Z,9Z,11E,13E,17Z)-3OH(5,6,15)/20:0); PA(20:5(7Z,9Z,11E,13E,17Z)-3OH(5,6,15)/20:1(11Z)); PA(20:5(7Z,9Z,11E,13E,17Z)-3OH(5,6,15)/20:2(11Z,14Z)); PA(20:5(7Z,9Z,11E,13E,17Z)-3OH(5,6,15)/20:3(5Z,8Z,11Z)); PA(20:5(7Z,9Z,11E,13E,17Z)-3OH(5,6,15)/20:3(8Z,11Z,14Z)); PA(20:5(7Z,9Z,11E,13E,17Z)-3OH(5,6,15)/20:4(5Z,8Z,11Z,14Z)); PA(20:5(7Z,9Z,11E,13E,17Z)-3OH(5,6,15)/20:4(8Z,11Z,14Z,17Z)); PA(20:5(7Z,9Z,11E,13E,17Z)-3OH(5,6,15)/20:5(5Z,8Z,11Z,14Z,17Z)); PA(20:5(7Z,9Z,11E,13E,17Z)-3OH(5,6,15)/21:0); PA(20:5(7Z,9Z,11E,13E,17Z)-3OH(5,6,15)/22:0); PA(20:5(7Z,9Z,11E,13E,17Z)-3OH(5,6,15)/22:1(13Z)); PA(20:5(7Z,9Z,11E,13E,17Z)-3OH(5,6,15)/22:2(13Z,16Z)); PA(20:5(7Z,9Z,11E,13E,17Z)-3OH(5,6,15)/22:4(7Z,10Z,13Z,16Z)); PA(20:5(7Z,9Z,11E,13E,17Z)-3OH(5,6,15)/22:5(4Z,7Z,10Z,13Z,16Z)); PA(20:5(7Z,9Z,11E,13E,17Z)-3OH(5,6,15)/22:5(7Z,10Z,13Z,16Z,19Z)); PA(20:5(7Z,9Z,11E,13E,17Z)-3OH(5,6,15)/22:6(4Z,7Z,10Z,13Z,16Z,19Z)); PA(20:5(7Z,9Z,11E,13E,17Z)-3OH(5,6,15)/24:0); PA(20:5(7Z,9Z,11E,13E,17Z)-3OH(5,6,15)/24:1(15Z)); PA(20:5(7Z,9Z,11E,13E,17Z)-3OH(5,6,15)/2:0); PA(20:5(7Z,9Z,11E,13E,17Z)-3OH(5,6,15)/8:0); PA(20:5(7Z,9Z,11E,13E,17Z)-3OH(5,6,15)/a-13:0); PA(20:5(7Z,9Z,11E,13E,17Z)-3OH(5,6,15)/a-15:0); PA(20:5(7Z,9Z,11E,13E,17Z)-3OH(5,6,15)/a-17:0); PA(20:5(7Z,9Z,11E,13E,17Z)-3OH(5,6,15)/a-21:0); PA(20:5(7Z,9Z,11E,13E,17Z)-3OH(5,6,15)/a-25:0); PA(20:5(7Z,9Z,11E,13E,17Z)-3OH(5,6,15)/i-12:0); PA(20:5(7Z,9Z,11E,13E,17Z)-3OH(5,6,15)/i-13:0); PA(20:5(7Z,9Z,11E,13E,17Z)-3OH(5,6,15)/i-14:0); PA(20:5(7Z,9Z,11E,13E,17Z)-3OH(5,6,15)/i-15:0); PA(20:5(7Z,9Z,11E,13E,17Z)-3OH(5,6,15)/i-16:0); PA(20:5(7Z,9Z,11E,13E,17Z)-3OH(5,6,15)/i-17:0); PA(20:5(7Z,9Z,11E,13E,17Z)-3OH(5,6,15)/i-18:0); PA(20:5(7Z,9Z,11E,13E,17Z)-3OH(5,6,15)/i-19:0); PA(20:5(7Z,9Z,11E,13E,17Z)-3OH(5,6,15)/i-20:0); PA(20:5(7Z,9Z,11E,13E,17Z)-3OH(5,6,15)/i-21:0); PA(20:5(7Z,9Z,11E,13E,17Z)-3OH(5,6,15)/i-22:0); PA(20:5(7Z,9Z,11E,13E,17Z)-3OH(5,6,15)/i-24:0); PA(20:5(7Z,9Z,11E,13E,17Z)-3OH(5,6,15)/P-16:0); PA(21:0/10:0); PA(21:0/12:0); PA(21:0/13:0); PA(21:0/14:0); PA(21:0/15:0); PA(21:0/16:0); PA(21:0/17:0); PA(21:0/18:0); PA(21:0/18:1(12Z)-2OH(9,10)); PA(21:0/18:1(12Z)-O(9S,10R)); PA(21:0/18:1(9Z)-O(12,13)); PA(21:0/18:2(10E,12Z)+=O(9)); PA(21:0/18:2(9Z,11E)+=O(13)); PA(21:0/18:3(10,12,15)-OH(9)); PA(21:0/18:3(9,11,15)-OH(13)); PA(21:0/19:0); PA(21:0/20:0); PA(21:0/20:3(5Z,11Z,14Z)-O(8,9)); PA(21:0/20:3(5Z,8Z,11Z)-O(14R,15S)); PA(21:0/20:3(5Z,8Z,14Z)-O(11S,12R)); PA(21:0/20:3(6,8,11)-OH(5)); PA(21:0/20:3(8Z,11Z,14Z)-2OH(5,6)); PA(21:0/20:3(8Z,11Z,14Z)-O(5,6)); PA(21:0/20:4(5E,8Z,12Z,14Z)-OH(11R)); PA(21:0/20:4(5Z,7E,11Z,14Z)-OH(9)); PA(21:0/20:4(5Z,8Z,10E,14Z)-OH(12S)); PA(21:0/20:4(5Z,8Z,11Z,13E)+=O(15)); PA(21:0/20:4(5Z,8Z,11Z,13E)-OH(15S)); PA(21:0/20:4(5Z,8Z,11Z,14Z)-OH(16R)); PA(21:0/20:4(5Z,8Z,11Z,14Z)-OH(17)); PA(21:0/20:4(5Z,8Z,11Z,14Z)-OH(18R)); PA(21:0/20:4(5Z,8Z,11Z,14Z)-OH(19S)); PA(21:0/20:4(5Z,8Z,11Z,14Z)-OH(20)); PA(21:0/20:4(6E,8Z,11Z,13E)-2OH(5S,15S)); PA(21:0/20:4(6E,8Z,11Z,14Z)+=O(5)); PA(21:0/20:4(6E,8Z,11Z,14Z)-OH(5S)); PA(21:0/20:4(6Z,8E,10E,14Z)-2OH(5S,12R)); PA(21:0/20:4(7E,9E,11Z,13E)-3OH(5S,6R,15S)); PA(21:0/20:4(8Z,11Z,14Z,17Z)-2OH(5S,6R)); PA(21:0/20:5(5Z,8Z,10E,14Z,17Z)-OH(12)); PA(21:0/20:5(5Z,8Z,11Z,14Z,16E)-OH(18)); PA(21:0/20:5(5Z,8Z,11Z,14Z,16E)-OH(18R)); PA(21:0/20:5(6E,8Z,11Z,14Z,17Z)-OH(5)); PA(21:0/20:5(7Z,9Z,11E,13E,17Z)-3OH(5,6,15)); PA(21:0/21:0); PA(21:0/22:0); PA(21:0/22:5(4Z,7Z,10Z,13Z,19Z)-O(16,17)); PA(21:0/22:6(4Z,7Z,10Z,12E,16Z,19Z)-OH(14)); PA(21:0/22:6(4Z,7Z,11E,13Z,15E,19Z)-2OH(10S,17)); PA(21:0/22:6(4Z,8Z,10Z,13Z,16Z,19Z)-OH(7)); PA(21:0/22:6(5Z,7Z,10Z,13Z,16Z,19Z)-OH(4)); PA(21:0/22:6(5Z,8E,10Z,13Z,15E,19Z)-2OH(7S, 17S)); PA(21:0/5-iso PGF2VI); PA(21:0/6 keto-PGF1alpha); PA(21:0/8:0); PA(21:0/a-13:0); PA(21:0/a-15:0); PA(21:0/a-17:0); PA(21:0/a-21:0); PA(21:0/a-25:0); PA(21:0/i-12:0); PA(21:0/i-13:0); PA(21:0/i-14:0); PA(21:0/i-15:0); PA(21:0/i-16:0); PA(21:0/i-17:0); PA(21:0/i-18:0); PA(21:0/i-19:0); PA(21:0/i-20:0); PA(21:0/i-21:0); PA(21:0/i-22:0); PA(21:0/i-24:0); PA(21:0/LTE4); PA(21:0/PGD1); PA(21:0/PGD2); PA(21:0/PGE1); PA(21:0/PGE2); PA(21:0/PGF1alpha); PA(21:0/PGF2alpha); PA(21:0/PGJ2); PA(21:0/TXB2); PA(22:0/10:0); PA(22:0/12:0); PA(22:0/13:0); PA(22:0/14:0); PA(22:0/14:1(9Z)); PA(22:0/15:0); PA(22:0/16:0); PA(22:0/16:1(9Z)); PA(22:0/17:0); PA(22:0/18:0); PA(22:0/18:1(11Z)); PA(22:0/18:1(12Z)-2OH(9,10)); PA(22:0/18:1(12Z)-O(9S,10R)); PA(22:0/18:1(9Z)); PA(22:0/18:1(9Z)-O(12,13)); PA(22:0/18:2(10E,12Z)+=O(9)); PA(22:0/18:2(9Z,11E)+=O(13)); PA(22:0/18:2(9Z,12Z)); PA(22:0/18:3(10,12,15)-OH(9)); PA(22:0/18:3(6Z,9Z,12Z)); PA(22:0/18:3(9,11,15)-OH(13)); PA(22:0/18:3(9Z,12Z,15Z)); PA(22:0/18:4(6Z,9Z,12Z,15Z)); PA(22:0/19:0); PA(22:0/20:0); PA(22:0/20:1(11Z)); PA(22:0/20:2(11Z,14Z)); PA(22:0/20:3(5Z,11Z,14Z)-O(8,9)); PA(22:0/20:3(5Z,8Z,11Z)); PA(22:0/20:3(5Z,8Z,11Z)-O(14R,15S)); PA(22:0/20:3(5Z,8Z,14Z)-O(11S,12R)); PA(22:0/20:3(6,8,11)-OH(5)); PA(22:0/20:3(8Z,11Z,14Z)); PA(22:0/20:3(8Z,11Z,14Z)-2OH(5,6)); PA(22:0/20:3(8Z,11Z,14Z)-O(5,6)); PA(22:0/20:4(5E,8Z,12Z,14Z)-OH(11R)); PA(22:0/20:4(5Z,7E,11Z,14Z)-OH(9)); PA(22:0/20:4(5Z,8Z,10E,14Z)-OH(12S)); PA(22:0/20:4(5Z,8Z,11Z,13E)+=O(15)); PA(22:0/20:4(5Z,8Z,11Z,13E)-OH(15S)); PA(22:0/20:4(5Z,8Z,11Z,14Z)); PA(22:0/20:4(5Z,8Z,11Z,14Z)-OH(16R)); PA(22:0/20:4(5Z,8Z,11Z,14Z)-OH(17)); PA(22:0/20:4(5Z,8Z,11Z,14Z)-OH(18R)); PA(22:0/20:4(5Z,8Z,11Z,14Z)-OH(19S)); PA(22:0/20:4(5Z,8Z,11Z,14Z)-OH(20)); PA(22:0/20:4(6E,8Z,11Z,13E)-2OH(5S,15S)); PA(22:0/20:4(6E,8Z,11Z,14Z)+=O(5)); PA(22:0/20:4(6E,8Z,11Z,14Z)-OH(5S)); PA(22:0/20:4(6Z,8E,10E,14Z)-2OH(5S,12R)); PA(22:0/20:4(7E,9E,11Z,13E)-3OH(5S,6R,15S)); PA(22:0/20:4(8Z,11Z,14Z,17Z)); PA(22:0/20:4(8Z,11Z,14Z,17Z)-2OH(5S,6R)); PA(22:0/20:5(5Z,8Z,10E,14Z,17Z)-OH(12)); PA(22:0/20:5(5Z,8Z,11Z,14Z,16E)-OH(18)); PA(22:0/20:5(5Z,8Z,11Z,14Z,16E)-OH(18R)); PA(22:0/20:5(5Z,8Z,11Z,14Z,17Z)); PA(22:0/20:5(6E,8Z,11Z,14Z,17Z)-OH(5)); PA(22:0/20:5(7Z,9Z,11E,13E,17Z)-3OH(5,6,15)); PA(22:0/21:0); PA(22:0/22:0); PA(22:0/22:1(13Z)); PA(22:0/22:2(13Z,16Z)); PA(22:0/22:4(7Z,10Z,13Z,16Z)); PA(22:0/22:5(4Z,7Z,10Z,13Z,16Z)); PA(22:0/22:5(4Z,7Z,10Z,13Z,19Z)-O(16,17)); PA(22:0/22:5(7Z,10Z,13Z,16Z,19Z)); PA(22:0/22:6(4Z,7Z,10Z,12E,16Z,19Z)-OH(14)); PA(22:0/22:6(4Z,7Z,10Z,13E,15E,19Z)-OH(17)); PA(22:0/22:6(4Z,7Z,10Z,13Z,16Z,19Z)); PA(22:0/22:6(4Z,7Z,11E,13Z,15E,19Z)-2OH(10S,17)); PA(22:0/22:6(4Z,8Z,10Z,13Z,16Z,19Z)-OH(7)); PA(22:0/22:6(5Z,7Z,10Z,13Z,16Z,19Z)-OH(4)); PA(22:0/22:6(5Z,8E,10Z,13Z,15E,19Z)-2OH(7S, 17S)); PA(22:0/24:0); PA(22:0/24:1(15Z)); PA(22:0/5-iso PGF2VI); PA(22:0/6 keto-PGF1alpha); PA(22:0/8:0); PA(22:0/a-13:0); PA(22:0/a-15:0); PA(22:0/a-17:0); PA(22:0/a-21:0); PA(22:0/a-25:0); PA(22:0/i-12:0); PA(22:0/i-13:0); PA(22:0/i-14:0); PA(22:0/i-15:0); PA(22:0/i-16:0); PA(22:0/i-17:0); PA(22:0/i-18:0); PA(22:0/i-19:0); PA(22:0/i-20:0); PA(22:0/i-21:0); PA(22:0/i-22:0); PA(22:0/i-24:0); PA(22:0/LTE4); PA(22:0/PGD1); PA(22:0/PGD2); PA(22:0/PGE1); PA(22:0/PGE2); PA(22:0/PGF1alpha); PA(22:0/PGF2alpha); PA(22:0/PGJ2); PA(22:0/TXB2); PA(22:1(13Z)/14:0); PA(22:1(13Z)/14:1(9Z)); PA(22:1(13Z)/15:0); PA(22:1(13Z)/16:0); PA(22:1(13Z)/16:1(9Z)); PA(22:1(13Z)/18:0); PA(22:1(13Z)/18:1(11Z)); PA(22:1(13Z)/18:1(12Z)-2OH(9,10)); PA(22:1(13Z)/18:1(12Z)-O(9S,10R)); PA(22:1(13Z)/18:1(9Z)); PA(22:1(13Z)/18:1(9Z)-O(12,13)); PA(22:1(13Z)/18:2(10E,12Z)+=O(9)); PA(22:1(13Z)/18:2(9Z,11E)+=O(13)); PA(22:1(13Z)/18:2(9Z,12Z)); PA(22:1(13Z)/18:3(10,12,15)-OH(9)); PA(22:1(13Z)/18:3(6Z,9Z,12Z)); PA(22:1(13Z)/18:3(9,11,15)-OH(13)); PA(22:1(13Z)/18:3(9Z,12Z,15Z)); PA(22:1(13Z)/18:4(6Z,9Z,12Z,15Z)); PA(22:1(13Z)/19:2(10Z,13Z)); PA(22:1(13Z)/20:0); PA(22:1(13Z)/20:1(11Z)); PA(22:1(13Z)/20:2(11Z,14Z)); PA(22:1(13Z)/20:3(5Z,11Z,14Z)-O(8,9)); PA(22:1(13Z)/20:3(5Z,8Z,11Z)); PA(22:1(13Z)/20:3(5Z,8Z,11Z)-O(14R,15S)); PA(22:1(13Z)/20:3(5Z,8Z,14Z)-O(11S,12R)); PA(22:1(13Z)/20:3(6,8,11)-OH(5)); PA(22:1(13Z)/20:3(8Z,11Z,14Z)); PA(22:1(13Z)/20:3(8Z,11Z,14Z)-2OH(5,6)); PA(22:1(13Z)/20:3(8Z,11Z,14Z)-O(5,6)); PA(22:1(13Z)/20:4(5E,8Z,12Z,14Z)-OH(11R)); PA(22:1(13Z)/20:4(5Z,7E,11Z,14Z)-OH(9)); PA(22:1(13Z)/20:4(5Z,8Z,10E,14Z)-OH(12S)); PA(22:1(13Z)/20:4(5Z,8Z,11Z,13E)+=O(15)); PA(22:1(13Z)/20:4(5Z,8Z,11Z,13E)-OH(15S)); PA(22:1(13Z)/20:4(5Z,8Z,11Z,14Z)); PA(22:1(13Z)/20:4(5Z,8Z,11Z,14Z)-OH(16R)); PA(22:1(13Z)/20:4(5Z,8Z,11Z,14Z)-OH(17)); PA(22:1(13Z)/20:4(5Z,8Z,11Z,14Z)-OH(18R)); PA(22:1(13Z)/20:4(5Z,8Z,11Z,14Z)-OH(19S)); PA(22:1(13Z)/20:4(5Z,8Z,11Z,14Z)-OH(20)); PA(22:1(13Z)/20:4(6E,8Z,11Z,13E)-2OH(5S,15S)); PA(22:1(13Z)/20:4(6E,8Z,11Z,14Z)+=O(5)); PA(22:1(13Z)/20:4(6E,8Z,11Z,14Z)-OH(5S)); PA(22:1(13Z)/20:4(6Z,8E,10E,14Z)-2OH(5S,12R)); PA(22:1(13Z)/20:4(7E,9E,11Z,13E)-3OH(5S,6R,15S)); PA(22:1(13Z)/20:4(8Z,11Z,14Z,17Z)); PA(22:1(13Z)/20:4(8Z,11Z,14Z,17Z)-2OH(5S,6R)); PA(22:1(13Z)/20:5(5Z,8Z,10E,14Z,17Z)-OH(12)); PA(22:1(13Z)/20:5(5Z,8Z,11Z,14Z,16E)-OH(18)); PA(22:1(13Z)/20:5(5Z,8Z,11Z,14Z,16E)-OH(18R)); PA(22:1(13Z)/20:5(5Z,8Z,11Z,14Z,17Z)); PA(22:1(13Z)/20:5(6E,8Z,11Z,14Z,17Z)-OH(5)); PA(22:1(13Z)/20:5(7Z,9Z,11E,13E,17Z)-3OH(5,6,15)); PA(22:1(13Z)/22:0); PA(22:1(13Z)/22:1(13Z)); PA(22:1(13Z)/22:2(13Z,16Z)); PA(22:1(13Z)/22:4(7Z,10Z,13Z,16Z)); PA(22:1(13Z)/22:5(4Z,7Z,10Z,13Z,16Z)); PA(22:1(13Z)/22:5(4Z,7Z,10Z,13Z,19Z)-O(16,17)); PA(22:1(13Z)/22:5(7Z,10Z,13Z,16Z,19Z)); PA(22:1(13Z)/22:6(4Z,7Z,10Z,12E,16Z,19Z)-OH(14)); PA(22:1(13Z)/22:6(4Z,7Z,10Z,13E,15E,19Z)-OH(17)); PA(22:1(13Z)/22:6(4Z,7Z,10Z,13Z,16Z,19Z)); PA(22:1(13Z)/22:6(4Z,7Z,11E,13Z,15E,19Z)-2OH(10S,17)); PA(22:1(13Z)/22:6(4Z,8Z,10Z,13Z,16Z,19Z)-OH(7)); PA(22:1(13Z)/22:6(5Z,7Z,10Z,13Z,16Z,19Z)-OH(4)); PA(22:1(13Z)/22:6(5Z,8E,10Z,13Z,15E,19Z)-2OH(7S, 17S)); PA(22:1(13Z)/24:0); PA(22:1(13Z)/24:1(15Z)); PA(22:1(13Z)/5-iso PGF2VI); PA(22:1(13Z)/6 keto-PGF1alpha); PA(22:1(13Z)/LTE4); PA(22:1(13Z)/PGD1); PA(22:1(13Z)/PGD2); PA(22:1(13Z)/PGE1); PA(22:1(13Z)/PGE2); PA(22:1(13Z)/PGF1alpha); PA(22:1(13Z)/PGF2alpha); PA(22:1(13Z)/PGJ2); PA(22:1(13Z)/TXB2); PA(22:2(13Z,16Z)/14:0); PA(22:2(13Z,16Z)/14:1(9Z)); PA(22:2(13Z,16Z)/15:0); PA(22:2(13Z,16Z)/16:0); PA(22:2(13Z,16Z)/16:1(9Z)); PA(22:2(13Z,16Z)/18:0); PA(22:2(13Z,16Z)/18:1(11Z)); PA(22:2(13Z,16Z)/18:1(12Z)-2OH(9,10)); PA(22:2(13Z,16Z)/18:1(12Z)-O(9S,10R)); PA(22:2(13Z,16Z)/18:1(9Z)); PA(22:2(13Z,16Z)/18:1(9Z)-O(12,13)); PA(22:2(13Z,16Z)/18:2(10E,12Z)+=O(9)); PA(22:2(13Z,16Z)/18:2(9Z,11E)+=O(13)); PA(22:2(13Z,16Z)/18:2(9Z,12Z)); PA(22:2(13Z,16Z)/18:3(10,12,15)-OH(9)); PA(22:2(13Z,16Z)/18:3(6Z,9Z,12Z)); PA(22:2(13Z,16Z)/18:3(9,11,15)-OH(13)); PA(22:2(13Z,16Z)/18:3(9Z,12Z,15Z)); PA(22:2(13Z,16Z)/18:4(6Z,9Z,12Z,15Z)); PA(22:2(13Z,16Z)/20:0); PA(22:2(13Z,16Z)/20:1(11Z)); PA(22:2(13Z,16Z)/20:2(11Z,14Z)); PA(22:2(13Z,16Z)/20:3(5Z,11Z,14Z)-O(8,9)); PA(22:2(13Z,16Z)/20:3(5Z,8Z,11Z)); PA(22:2(13Z,16Z)/20:3(5Z,8Z,11Z)-O(14R,15S)); PA(22:2(13Z,16Z)/20:3(5Z,8Z,14Z)-O(11S,12R))